# Cardiolipin Biosynthesis CL(a-13:0/i-13:0/a-17:0/i-12:0)[rac] (PW386919)

Organism: Homo sapiens
Category: Metabolic

## Summary
Cardiolipin (CL) is an important component of the inner mitochondrial membrane where it constitutes about 20% of the total lipid composition. It is essential for the optimal function of numerous enzymes that are involved in mitochondrial energy metabolism (Wikipedia). Cardiolipin biosynthesis occurs mainly in the mitochondria, but there also exists an alternative synthesis route for CDP-diacylglycerol that takes place in the endoplasmic reticulum. This second route may supplement this pathway. All membrane-localized enzymes are coloured dark green in the image. First, dihydroxyacetone phosphate (or glycerone phosphate) from glycolysis is used by the cytosolic enzyme glycerol-3-phosphate dehydrogenase [NAD(+)] to synthesize sn-glycerol 3-phosphate. Second, the mitochondrial outer membrane enzyme glycerol-3-phosphate acyltransferase esterifies an acyl-group to the sn-1 position of sn-glycerol 3-phosphate to form 1-acyl-sn-glycerol 3-phosphate (lysophosphatidic acid or LPA). Third, the enzyme 1-acyl-sn-glycerol-3-phosphate acyltransferase converts LPA into phosphatidic acid (PA or 1,2-diacyl-sn-glycerol 3-phosphate) by esterifying an acyl-group to the sn-2 position of the glycerol backbone. PA is then transferred to the inner mitochondrial membrane to continue cardiolipin synthesis. Fourth, magnesium-dependent phosphatidate cytidylyltransferase catalyzes the conversion of PA into CDP-diacylglycerol. Fifth, CDP-diacylglycerol--glycerol-3-phosphate 3-phosphatidyltransferase synthesizes phosphatidylglycerophosphate (PGP). Sixth, phosphatidylglycerophosphatase and protein-tyrosine phosphatase dephosphorylates PGP to form phosphatidylglycerol (PG). Last, cardiolipin synthase catalyzes the synthesis of cardiolipin by transferring a phosphatidyl group from a second CDP-diacylglycerol to PG. It requires a divalent metal cation cofactor.

## Reactions among these elements
1. Dihydroxyacetone phosphate + NADH => Glycerol 3-phosphate + NAD; catalyst: Glycerol-3-phosphate dehydrogenase [NAD(+)], cytoplasmic (GPD1)
2. Anteisotridecanoyl-CoA + Glycerol 3-phosphate => Coenzyme A + LysoPA(a-13:0/0:0); catalyst: Glycerol-3-phosphate acyltransferase (GPAM)
3. LysoPA(a-13:0/0:0) + Isotridecanoyl-CoA => PA(a-13:0/i-13:0) + Coenzyme A; catalyst: 1-Acyl-sn-glycerol-3-phosphate acyltransferase epsilon (AGPAT5)
4. Cytidine triphosphate + PA(a-13:0/i-13:0) => Pyrophosphate + CDP-DG(a-13:0/i-13:0); catalyst: Phosphatidate cytidylyltransferase 2 (CDS2)
5. CDP-DG(a-13:0/i-13:0) + Glycerol 3-phosphate => PGP(a-13:0/i-13:0) + Cytidine monophosphate; catalyst: CDP-diacylglycerol--glycerol-3-phosphate 3-phosphatidyltransferase, mitochondrial (PGS1)

## Proteins
Glycerol-3-phosphate dehydrogenase [NAD(+)], cytoplasmic (GPD1, P21695); 1-Acyl-sn-glycerol-3-phosphate acyltransferase epsilon (AGPAT5, Q9NUQ2); Phosphatidate cytidylyltransferase 2 (CDS2, O95674); CDP-diacylglycerol--glycerol-3-phosphate 3-phosphatidyltransferase, mitochondrial (PGS1, Q32NB8); Phosphatidylglycerophosphatase and protein-tyrosine phosphatase 1 (PTPMT1, Q8WUK0); Cardiolipin synthase (CRLS1, Q9UJA2); Glycerol-3-phosphate acyltransferase

## Genes in the diagram
GPAM

## Metabolites
Anteisotridecanoyl-CoA; CDP-DG(a-13:0/i-13:0); CDP-DG(a-17:0/i-12:0); Coenzyme A; Cytidine monophosphate; Cytidine triphosphate; Dihydroxyacetone phosphate; Glycerol 3-phosphate; Hydrogen Ion; Isotridecanoyl-CoA; LysoPA(a-13:0/0:0); NAD; NADH; PA(a-13:0/i-13:0); PG(16:0/16:0); PGP(a-13:0/i-13:0); Phosphate; Pyrophosphate; Water

## References
PMID 16678169, PMID 21173190, PMID 22409430, PMID 16460752